Riboflavin metabolism in an organism or community that the file does not name
Subsystem of ModelinRefCondition_met_L_c (bgoli/cbmpy-dev), a genome-scale metabolic model of an organism or community that the file does not name. It holds 3 reactions.
The model file names no subsystems; reactions are grouped by the subsystem or pathway that their identifiers have in BiGG, VMH, KEGG or MetaCyc, so a group may be only a fragment of its pathway.

1. acid phosphatase (FMN) (ACP1_FMN), EC 3.1.3.102, 3.1.3.2
   H2O + FMN => Phosphate + Riboflavin  (cytosol)

2. GTP cyclohydrolase II (GTPCII)
   3 H2O + GTP => 2 H+ + Diphosphate + Formate + 2,5-Diamino-6-hydroxy-4-(5'-phosphoribosylamino)-pyrimidine  (cytosol)

3. diaminohydroxyphosphoribosylaminopyrimidine deaminase (DHPPDA)
   H+ + H2O + 2,5-Diamino-6-hydroxy-4-(5'-phosphoribosylamino)-pyrimidine => Ammonium + 5-Amino-6-(5'-phosphoribosylamino)uracil  (cytosol)